Phenylpropanoid biosynthesis in Helicobacter pylori Hp P 62
Subsystem of AGORA2 Helicobacter pylori Hp P 62, a genome-scale metabolic model of Helicobacter pylori Hp P 62, version 2.01. It holds 4 reactions and 2 genes.
Reactions are grouped by the subsystem they have in other AGORA2 strains.

1. Coniferyl aldehyde:NADP oxidoreductase
   Coniferaldehyde + H2O + NADP+ <-> Ferulate + 2 H+ + NADPH  (cytoplasm)
   Genes: AYS71_RS01210 or WP_000418324.1

2. Coniferyl aldehyde:NAD oxidoreductase
   Coniferaldehyde + H2O + NAD+ <-> Ferulate + 2 H+ + NADH  (cytoplasm)
   Genes: AYS71_RS01210 or WP_000418324.1

3. sinapoyl aldehyde:NADP oxidoreductase
   H2O + NADP+ + Sinapaldehyde <-> 2 H+ + NADPH + Sinapate  (cytoplasm)
   Genes: WP_000418324.1 or AYS71_RS01210

4. sinapoyl aldehyde:NAD oxidoreductase
   H2O + NAD+ + Sinapaldehyde <-> 2 H+ + NADH + Sinapate  (cytoplasm)
   Genes: WP_000418324.1 or AYS71_RS01210